997890.6 (emmamglass/PATHGENN): Biotin metabolism
Organism: Bacteroides uniformis CL03T12C37
7 reactions and 7 genes.
The model file names no subsystems; reactions are grouped by the subsystem or pathway that their identifiers have in BiGG, VMH, KEGG or MetaCyc, so a group may be only a fragment of its pathway.
Identifiers like bun:Bun01g_30120 are KEGG genes, often of other species, which seem to stand in for this genome's matching genes.

reaction | equation | compartment | EC | gene rule | PMID
rxn16385_c: S-Adenosyl-L-Methionine:Malonyl-Coa O-Methyltransferase | S-Adenosyl-L-methionine + Malonyl-CoA ⇌ Malonyl-CoA methyl ester + S-Adenosyl-homocysteine | cytosol | 2.1.1.197 | bun:Bun01g_30120 | -
rxn02297_c: 6-Carboxyhexanoyl-Coa:L-Alanine C-Carboxyhexanoyltransferase (Decarboxylating) | Pimeloyl-CoA + L-Alanine + H+ ⇌ 8-Amino-7-oxononanoate + CoA + CO2 | cytosol | 2.3.1.47 | bun:Bun01g_30100 or bun:Bun01g_27910 | -
rxn27779_c: 7,8-diaminonanoate transaminase | S-Adenosyl-L-methionine + 8-Amino-7-oxononanoate ⇌ S-Adenosyl-4-methylthio-2-oxobutanoate + 7-8-Diaminononanoate | cytosol | 2.6.1.62 | bun:Bun01g_30090 | -
rxn27785_c: 7,8-Diaminononanoate:carbon-dioxide cyclo-ligase | 7-8-Diaminononanoate + ATP + CO2 → Dethiobiotin + ADP + Phosphate + 3 H+ | cytosol | 6.3.3.3 | bun:Bun01g_30130 | -
rxn16573_c: Pimelyl-[Acyl-Carrier Protein] Methyl Ester Hydrolase | O-[S-(6-methoxycarbonylhexanoyl)pantetheine-4'-phosphoryl]-L-serine(1-) residue + H2O ⇌ 7-Hydroxy-7-oxoheptanoyl-[acyl-carrier protein] + Methanol | cytosol | 3.1.1.85 | bun:Bun01g_30110 | -
rxn00792_c: Biotin:CoA ligase (AMP-forming) | BIOT + ATP → Biotinyl-5-AMP + PPi | cytosol | 6.2.1.11, 6.3.4.10, 6.3.4.11 | bun:Bun01g_14860 | -
rxn06864_c: Biotinyl-5'-AMP:apo-[carboxylase] ligase (AMP-forming) | Apo-[carboxylase] + Biotinyl-5-AMP ⇌ AMP + 2 H+ + Holo-[carboxylase] | cytosol | 6.3.4.10, 6.3.4.11, 6.3.4.15 | bun:Bun01g_14860 | -

Genes: bun:Bun01g_30120, bun:Bun01g_30100, bun:Bun01g_27910, bun:Bun01g_30110, bun:Bun01g_14860, bun:Bun01g_30130, bun:Bun01g_30090